bg11-EX_photon_e:5.41-13_a_sunrise_30Context_Model (extrevaro/e-merlin): Galactolipids metabolism
Organism: an organism or community that the file does not name
23 reactions and 2 genes.
The model file names no subsystems; reactions are grouped by the subsystem or pathway that their identifiers have in BiGG, VMH, KEGG or MetaCyc, so a group may be only a fragment of its pathway.

reaction | equation | compartment | EC | gene rule | PMID
MGDG160: UDPgalactose 1,2-diacylglycerol 3-beta-D-galactosyltransferase (n-C16 0) | UDPgalactose + 1,2-Diacyl-sn-glycerol (dihexadecanoyl, n-C16:0) => H+ + 1,2-Diacyl-3-beta-D-galactosyl-sn-glycerol (n-C16) + UDP C9H11N2O12P2 | cytosol | - | SGL_RS09310 | -
DGDG160: Digalactosyldiacylglycerol synthase (n-C16 0) | UDPgalactose + 1,2-Diacyl-3-beta-D-galactosyl-sn-glycerol (n-C16) => Digalactosyl-diacylglycerol(n-C16) + UDP C9H11N2O12P2 | cytosol | - | SGL_RS09310 | -
MGDG161: UDPgalactose 1,2-diacylglycerol 3-beta-D-galactosyltransferase (n-C16 1) | UDPgalactose + 1,2-Diacyl-sn-glycerol (dihexadec-9-enoyl, n-C16:1) => H+ + UDP C9H11N2O12P2 + 1,2-Diacyl-3-beta-D-galactosyl-sn-glycerol (n-C16 1) | cytosol | - | SGL_RS09310 | -
DGDG161: Digalactosyldiacylglycerol synthase (n-C16 1) | UDPgalactose + 1,2-Diacyl-3-beta-D-galactosyl-sn-glycerol (n-C16 1) => Digalactosyl-diacylglycerol(n-C16 1) + UDP C9H11N2O12P2 | cytosol | - | SGL_RS09310 | -
MGDG180: UDPgalactose 1,2-diacylglycerol 3-beta-D-galactosyltransferase (n-C18 0) | UDPgalactose + 1,2-Diacyl-sn-glycerol (dioctadecanoyl, n-C18:0) => H+ + 1,2-Diacyl-3-beta-D-galactosyl-sn-glycerol (n-C18 0) + UDP C9H11N2O12P2 | cytosol | - | SGL_RS09310 | -
DGDG180: Digalactosyldiacylglycerol synthase (n-C18 0) | 1,2-Diacyl-3-beta-D-galactosyl-sn-glycerol (n-C18 0) + UDPgalactose => Digalactosyl-diacylglycerol(n-C18 0) + UDP C9H11N2O12P2 | cytosol | - | SGL_RS09310 | -
MGDG181: UDPgalactose 1,2-diacylglycerol 3-beta-D-galactosyltransferase (n-C18 1) | UDPgalactose + 1,2-Diacyl-sn-glycerol (dioctadec-11-enoyl, n-C18:1) => H+ + 1,2-Diacyl-3-beta-D-galactosyl-sn-glycerol (n-C18 1) + UDP C9H11N2O12P2 | cytosol | - | SGL_RS09310 | -
DGDG181: Digalactosyldiacylglycerol synthase (n-C18 1) | 1,2-Diacyl-3-beta-D-galactosyl-sn-glycerol (n-C18 1) + UDPgalactose => Digalactosyl-diacylglycerol(n-C18 1) + UDP C9H11N2O12P2 | cytosol | - | SGL_RS09310 | -
PAPA181_9: Phosphatidate phosphatase (n-C18 1) | H2O + 1,2-dioctadec-9-enoyl-sn-glycerol 3-phosphate => Phosphate + 1,2-Diacyl-sn-glycerol (dioctadec-9-enoyl, n-C18 1) | cytosol | - | SGL_RS14980 | -
MGDG181_9: UDPgalactose 1,2-diacylglycerol 3-beta-D-galactosyltransferase (n-C18 1) | UDPgalactose + 1,2-Diacyl-sn-glycerol (dioctadec-9-enoyl, n-C18 1) => H+ + 1,2-Diacyl-3-beta-D-galactosyl-sn-glycerol (n-C18 1) + UDP C9H11N2O12P2 | cytosol | - | SGL_RS09310 | -
DGDG181_9: Digalactosyldiacylglycerol synthase (n-C18 1) | 1,2-Diacyl-3-beta-D-galactosyl-sn-glycerol (n-C18 1) + UDPgalactose => Digalactosyl-diacylglycerol(n-C18 1) + UDP C9H11N2O12P2 | cytosol | - | SGL_RS09310 | -
PAPA182_9_12: Phosphatidate phosphatase (n-C18 2) | H2O + 1,2-dioctadec-9-12-dienoyl-sn-glycerol 3-phosphate => Phosphate + 1,2-Diacyl-sn-glycerol (dioctadec-9-12-dienoyl, n-C18 2) | cytosol | - | SGL_RS14980 | -
MGDG182_9_12: UDPgalactose 1,2-diacylglycerol 3-beta-D-galactosyltransferase (n-C18 2) | UDPgalactose + 1,2-Diacyl-sn-glycerol (dioctadec-9-12-dienoyl, n-C18 2) => H+ + 1,2-Diacyl-3-beta-D-galactosyl-sn-glycerol (n-C18 2) + UDP C9H11N2O12P2 | cytosol | - | SGL_RS09310 | -
DGDG182_9_12: Digalactosyldiacylglycerol synthase (n-C18 2) | 1,2-Diacyl-3-beta-D-galactosyl-sn-glycerol (n-C18 2) + UDPgalactose => Digalactosyl-diacylglycerol(n-C18 2) + UDP C9H11N2O12P2 | cytosol | - | SGL_RS09310 | -
PAPA183_6_9_12: Phosphatidate phosphatase (n-C18 3) | H2O + 1,2-dioctadec-6-9-12-trienoyl-sn-glycerol 3-phosphate => Phosphate + 1,2-Diacyl-sn-glycerol (dioctadec-6-9-12-trienoyl, n-C18 3) | cytosol | - | SGL_RS14980 | -
MGDG183_6_9_12: UDPgalactose 1,2-diacylglycerol 3-beta-D-galactosyltransferase (n-C18 3) | UDPgalactose + 1,2-Diacyl-sn-glycerol (dioctadec-6-9-12-trienoyl, n-C18 3) => H+ + 1,2-Diacyl-3-beta-D-galactosyl-sn-glycerol (n-C18 3) + UDP C9H11N2O12P2 | cytosol | - | SGL_RS09310 | -
DGDG183_6_9_12: Digalactosyldiacylglycerol synthase (n-C18 3) | 1,2-Diacyl-3-beta-D-galactosyl-sn-glycerol (n-C18 3) + UDPgalactose => Digalactosyl-diacylglycerol(n-C18 3) + UDP C9H11N2O12P2 | cytosol | - | SGL_RS09310 | -
PAPA183_9_12_15: Phosphatidate phosphatase (n-C18 3) | H2O + 1,2-dioctadec-9-12-15-trienoyl-sn-glycerol 3-phosphate => Phosphate + 1,2-Diacyl-sn-glycerol (dioctadec-9-12-15-trienoyl, n-C18 3) | cytosol | - | SGL_RS14980 | -
MGDG183_9_12_15: UDPgalactose 1,2-diacylglycerol 3-beta-D-galactosyltransferase (n-C18 3) | UDPgalactose + 1,2-Diacyl-sn-glycerol (dioctadec-9-12-15-trienoyl, n-C18 3) => H+ + 1,2-Diacyl-3-beta-D-galactosyl-sn-glycerol (n-C18 3) + UDP C9H11N2O12P2 | cytosol | - | SGL_RS09310 | -
DGDG183_9_12_15: Digalactosyldiacylglycerol synthase (n-C18 3) | 1,2-Diacyl-3-beta-D-galactosyl-sn-glycerol (n-C18 3) + UDPgalactose => Digalactosyl-diacylglycerol(n-C18 3) + UDP C9H11N2O12P2 | cytosol | - | SGL_RS09310 | -
PAPA184_6_9_12_15: Phosphatidate phosphatase (n-C18 4) | H2O + 1,2-dioctadec-6-9-12-15-tetraenoyl-sn-glycerol 3-phosphate => Phosphate + 1,2-Diacyl-sn-glycerol (dioctadec-6-9-12-15-tetraenoyl, n-C18 4) | cytosol | - | SGL_RS14980 | -
MGDG184_6_9_12_15: UDPgalactose 1,2-diacylglycerol 3-beta-D-galactosyltransferase (n-C18 4) | UDPgalactose + 1,2-Diacyl-sn-glycerol (dioctadec-6-9-12-15-tetraenoyl, n-C18 4) => H+ + 1,2-Diacyl-3-beta-D-galactosyl-sn-glycerol (n-C18 4) + UDP C9H11N2O12P2 | cytosol | - | SGL_RS09310 | -
DGDG184_6_9_12_15: Digalactosyldiacylglycerol synthase (n-C18 4) | 1,2-Diacyl-3-beta-D-galactosyl-sn-glycerol (n-C18 4) + UDPgalactose => Digalactosyl-diacylglycerol(n-C18 4) + UDP C9H11N2O12P2 | cytosol | - | SGL_RS09310 | -

Genes: SGL_RS09310, SGL_RS14980